28189.7 (emmamglass/Bacterial_Pathogens_GENRE_Database): Fatty acid elongation
Organism: Capnocytophaga cynodegmi
12 reactions and 2 genes.
The model file names no subsystems; reactions are grouped by the subsystem or pathway that their identifiers have in BiGG, VMH, KEGG or MetaCyc, so a group may be only a fragment of its pathway.
Gene identifiers with a prefix, such as ccyn:CGC48_01045, appear to be sequence matches in KEGG and can belong to other species.

1. 3-ketoacyl-CoA thiolase (rxn19982_c), EC 2.3.1.16
   3-Oxododecanoyl-CoA + CoA ⇌ Decanoyl-CoA + Acetyl-CoA  (cytosol)
   Genes: ccyn:CGC48_01045

2. Acetyl-Coa C-Acyltransferase, Putative / 3-Ketoacyl-Coa Thiolase, Putative (rxn19980_c), EC 2.3.1.16, 2.3.1.9
   Acetyl-CoA + Butyryl-CoA ⇌ 3-Oxohexanoyl-CoA + CoA  (cytosol)
   Genes: ccyn:CGC48_01045

3. 3-Hydroxyacyl-Coa Dehydrogenase (C6:0) (rxn34734_c), EC 1.1.1.211, 1.1.1.35
   NADH + H+ + 3-Oxohexanoyl-CoA ⇌ (S)-Hydroxyhexanoyl-CoA + NAD  (cytosol)
   Genes: ccyn:CGC48_02625

4. 3-ketoacyl-CoA thiolase (rxn19979_c), EC 2.3.1.155, 2.3.1.16
   3-Oxopalmitoyl-CoA + CoA ⇌ Myristoyl-CoA + Acetyl-CoA  (cytosol)
   Genes: ccyn:CGC48_01045

5. Acetyl-Coa C-Acyltransferase, Putative / 3-Ketoacyl-Coa Thiolase, Putative (rxn19989_c), EC 2.3.1.16
   Acetyl-CoA + Hexanoyl-CoA ⇌ 3-Oxooctanoyl-CoA + CoA  (cytosol)
   Genes: ccyn:CGC48_01045

6. 3-Hydroxyacyl-Coa Dehydrogenase (C8:0) (rxn34735_c), EC 1.1.1.211, 1.1.1.35
   NADH + H+ + 3-Oxooctanoyl-CoA ⇌ (S)-Hydroxyoctanoyl-CoA + NAD  (cytosol)
   Genes: ccyn:CGC48_02625

7. 3-ketoacyl-CoA thiolase (rxn19986_c), EC 2.3.1.16
   3-Oxotetradecanoyl-CoA + CoA ⇌ Lauroyl-CoA + Acetyl-CoA  (cytosol)
   Genes: ccyn:CGC48_01045

8. 3-ketoacyl-CoA thiolase (rxn19988_c), EC 2.3.1.16
   3-Oxodecanoyl-CoA + CoA ⇌ Octanoyl-CoA + Acetyl-CoA  (cytosol)
   Genes: ccyn:CGC48_01045

9. 3-Hydroxyacyl-Coa Dehydrogenase (C16:0) (rxn34739_c), EC 1.1.1.211, 1.1.1.35
   NADH + H+ + 3-Oxopalmitoyl-CoA ⇌ (S)-3-Hydroxyhexadecanoyl-CoA + NAD  (cytosol)
   Genes: ccyn:CGC48_02625

10. 3-Hydroxyacyl-Coa Dehydrogenase (C10:0) (rxn34736_c), EC 1.1.1.211, 1.1.1.35
   NADH + H+ + 3-Oxodecanoyl-CoA ⇌ (S)-Hydroxydecanoyl-CoA + NAD  (cytosol)
   Genes: ccyn:CGC48_02625

11. 3-Hydroxyacyl-Coa Dehydrogenase (C12:0) (rxn34737_c), EC 1.1.1.211, 1.1.1.35
   NADH + H+ + 3-Oxododecanoyl-CoA ⇌ (S)-3-Hydroxydodecanoyl-CoA + NAD  (cytosol)
   Genes: ccyn:CGC48_02625

12. 3-Hydroxyacyl-Coa Dehydrogenase (C14:0) (rxn34738_c), EC 1.1.1.211, 1.1.1.35
   NADH + H+ + 3-Oxotetradecanoyl-CoA ⇌ (S)-3-Hydroxytetradecanoyl-CoA + NAD  (cytosol)
   Genes: ccyn:CGC48_02625